2702.518 (emmamglass/bacterialvaginosis_interactions): Citrate cycle (TCA cycle)
Organism: Gardnerella vaginalis
3 reactions and 3 genes.
The model file names no subsystems; reactions are grouped by the subsystem or pathway that their identifiers have in BiGG, VMH, KEGG or MetaCyc, so a group may be only a fragment of its pathway.
Identifiers like gvg:HMPREF0421_20564 are KEGG genes, often of other species, which seem to stand in for this genome's matching genes.

reaction | equation | compartment | EC | gene rule | PMID
rxn30643_c: Complex_II | Succinate + Q <-> Fumarate + QH2 | cytosol | 1.3.5.1 | gvg:HMPREF0421_20564 or gvh:HMPREF9231_0611 | -
rxn33856_c: Fumarate Hydratase | L-Malate <-> H2O + Fumarate | cytosol | 4.2.1.2 | ccv:CCV52592_0433 | -
rxn00257_c: Acetyl-Coa:Oxaloacetate C-Acetyltransferase [(Pro-S)-Carboxymethyl-Forming, Adp-Phosphorylating] | ATP + CoA + Citrate <-> ADP + Phosphate + Acetyl-CoA + Oxaloacetate | cytosol | 2.3.3.8 | - | -